One subsystem of Azotobacter vinelandii CA (jmcamza/biotech-strains-gems), a genome-scale metabolic model of Azotobacter vinelandii CA: 155 reactions and 93 genes (part 1 of 2).
The model file names no subsystems; reactions are grouped by the subsystem or pathway that their identifiers have in BiGG, VMH, KEGG or MetaCyc, so a group may be only a fragment of its pathway.

1. 1,2 diacylglycerol transport via flipping (periplasm to cytoplasm, n-C16:1)
   1,2-Diacyl-sn-glycerol (dihexadec-9-enoyl, n-C16:1) [periplasm] => 1,2-Diacyl-sn-glycerol (dihexadec-9-enoyl, n-C16:1) [cytosol]

2. 1,2 diacylglycerol transport via flipping (periplasm to cytoplasm, n-C18:1)
   1,2-Diacyl-sn-glycerol (dioctadec-11-enoyl, n-C18:1) [periplasm] => 1,2-Diacyl-sn-glycerol (dioctadec-11-enoyl, n-C18:1) [cytosol]

3. 2-Acyl-sn-glycero-3-phosphoethanolamine (n-C12:0) transporter via facilitated diffusion (periplasm)
   2-Acyl-sn-glycero-3-phosphoethanolamine (n-C12:0) [periplasm] => 2-Acyl-sn-glycero-3-phosphoethanolamine (n-C12:0) [cytosol]

4. 2-Acyl-sn-glycero-3-phosphoethanolamine (n-C14:0) transporter via facilitated diffusion (periplasm)
   2-Acyl-sn-glycero-3-phosphoethanolamine (n-C14:0) [periplasm] => 2-Acyl-sn-glycero-3-phosphoethanolamine (n-C14:0) [cytosol]

5. 2-Acyl-sn-glycero-3-phosphoethanolamine (n-C14:1) transporter via facilitated diffusion (periplasm)
   2-Acyl-sn-glycero-3-phosphoethanolamine (n-C14:1) [periplasm] => 2-Acyl-sn-glycero-3-phosphoethanolamine (n-C14:1) [cytosol]

6. 2-Acyl-sn-glycero-3-phosphoethanolamine (n-C16:1) transporter via facilitated diffusion (periplasm)
   2-Acyl-sn-glycero-3-phosphoethanolamine (n-C16:1) [periplasm] => 2-Acyl-sn-glycero-3-phosphoethanolamine (n-C16:1) [cytosol]

7. 2-Acyl-sn-glycero-3-phosphoethanolamine (n-C18:1) transporter via facilitated diffusion (periplasm)
   2-Acyl-sn-glycero-3-phosphoethanolamine (n-C18:1) [periplasm] => 2-Acyl-sn-glycero-3-phosphoethanolamine (n-C18:1) [cytosol]

8. 2-Acyl-sn-glycero-3-phosphoglycerol (n-C12:0) transporter via facilitated diffusion (periplasm)
   2-Acyl-sn-glycero-3-phosphoglycerol (n-C12:0) [periplasm] => 2-Acyl-sn-glycero-3-phosphoglycerol (n-C12:0) [cytosol]

9. 2-Acyl-sn-glycero-3-phosphoglycerol (n-C14:0) transporter via facilitated diffusion (periplasm)
   2-Acyl-sn-glycero-3-phosphoglycerol (n-C14:0) [periplasm] => 2-Acyl-sn-glycero-3-phosphoglycerol (n-C14:0) [cytosol]

10. 2-Acyl-sn-glycero-3-phosphoglycerol (n-C14:1) transporter via facilitated diffusion (periplasm)
   2-Acyl-sn-glycero-3-phosphoglycerol (n-C14:1) [periplasm] => 2-Acyl-sn-glycero-3-phosphoglycerol (n-C14:1) [cytosol]

11. 2-Acyl-sn-glycero-3-phosphoglycerol (n-C16:0) transporter via facilitated diffusion (periplasm)
   2-Acyl-sn-glycero-3-phosphoglycerol (n-C16:0) [periplasm] => 2-Acyl-sn-glycero-3-phosphoglycerol (n-C16:0) [cytosol]

12. 2-Acyl-sn-glycero-3-phosphoglycerol (n-C16:1) transporter via facilitated diffusion (periplasm)
   2-Acyl-sn-glycero-3-phosphoglycerol (n-C16:1) [periplasm] => 2-Acyl-sn-glycero-3-phosphoglycerol (n-C16:1) [cytosol]

13. 2-Acyl-sn-glycero-3-phosphoglycerol (n-C18:0) transporter via facilitated diffusion (periplasm)
   2-Acyl-sn-glycero-3-phosphoglycerol (n-C18:0) [periplasm] => 2-Acyl-sn-glycero-3-phosphoglycerol (n-C18:0) [cytosol]

14. 2-Acyl-sn-glycero-3-phosphoglycerol (n-C18:1) transporter via facilitated diffusion (periplasm)
   2-Acyl-sn-glycero-3-phosphoglycerol (n-C18:1) [periplasm] => 2-Acyl-sn-glycero-3-phosphoglycerol (n-C18:1) [cytosol]

15. 2DHGLCNkt tpp
   H+ [periplasm] + 2-Dehydro-D-gluconate [periplasm] => H+ [cytosol] + 2-Dehydro-D-gluconate [cytosol]
   Genes: ACZ5DL_RS11080 [WP_012701255_1]

16. 3,4DHBZ1t LPAREN pp RPAREN
   H+ [periplasm] + 3,4-Dihydroxybenzoate [periplasm] <=> H+ [cytosol] + 3,4-Dihydroxybenzoate [cytosol]
   Genes: WP_085930859.1

17. DHCINM transport via diffusion   periplasm
   3,4-Dihydroxy-trans-cinnamate [periplasm] <=> 3,4-Dihydroxy-trans-cinnamate [cytosol]

18. 3OXOADPt LPAREN pp RPAREN
   H+ [periplasm] + 3-Oxoadipate [periplasm] <=> H+ [cytosol] + 3-Oxoadipate [cytosol]
   Genes: ACZ5DL_RS15185 [WP_012700427_1]

19. 4 hydroxyphenylacetate transport in via proton symport periplasm
   H+ [periplasm] + 4-Hydroxyphenylacetate [periplasm] => H+ [cytosol] + 4-Hydroxyphenylacetate [cytosol]
   Genes: WP_012699585.1 or WP_012701166.1 or ACZ5DL_RS04000 [WP_012702680_1] or glcC [WP_012702823_1] or ACZ5DL_RS00415 [WP_012703385_1]

20. Cisaconitate transport periplasm
   Cis-Aconitate [periplasm] => Cis-Aconitate [cytosol]

21. Acetate reversible transport via proton symport (periplasm)
   Acetate [periplasm] + H+ [periplasm] <=> Acetate [cytosol] + H+ [cytosol]
   Genes: ACZ5DL_RS08055 [WP_012701864_1]

22. Na+/Acetate symport (periplasm)
   Acetate [periplasm] + Sodium [periplasm] <=> Acetate [cytosol] + Sodium [cytosol]
   Genes: ACZ5DL_RS07240 [WP_012702032_1]

23. Adenine transport via proton symport (reversible) (periplasm)
   Adenine [periplasm] + H+ [periplasm] <=> Adenine [cytosol] + H+ [cytosol]
   Genes: ACZ5DL_RS19940 [WP_041806907_1]

24. 2-oxoglutarate reversible transport via symport (periplasm)
   2-Oxoglutarate [periplasm] + H+ [periplasm] <=> 2-Oxoglutarate [cytosol] + H+ [cytosol]
   Genes: ACZ5DL_RS11985 [WP_012701071_1]

25. D-alanyl-D-alanine (DalaDala) transport via ABC system (periplasm)
   ATP [cytosol] + H2O [cytosol] + D-Alanyl-D-alanine [periplasm] => ADP [cytosol] + D-Alanyl-D-alanine [cytosol] + H+ [cytosol] + Phosphate [cytosol]
   Genes: (ACZ5DL_RS17850 [WP_012699895_1] and ACZ5DL_RS17845 [WP_012699896_1] and ACZ5DL_RS17840 [WP_012699897_1] and ACZ5DL_RS17835 [WP_012699898_1] and ACZ5DL_RS17830 [WP_012699899_1]) or (ACZ5DL_RS17850 [WP_012699895_1] and ACZ5DL_RS17845 [WP_012699896_1] and ACZ5DL_RS17840 [WP_012699897_1] and ACZ5DL_RS17830 [WP_012699899_1] and ACZ5DL_RS09790 [WP_012701519_1])

26. L-aspartate transport via ABC system (periplasm), EC 3.6.3.21
   ATP [cytosol] + H2O [cytosol] + L-Aspartate [periplasm] => ADP [cytosol] + L-Aspartate [cytosol] + H+ [cytosol] + Phosphate [cytosol]
   Genes: ACZ5DL_RS20185 [WP_012699400_1] and WP_012699401.1 and ACZ5DL_RS20175 [WP_012699402_1] and ACZ5DL_RS20170 [WP_012699403_1]

27. Aspartate transport via proton symport (2 H) (periplasm)
   L-Aspartate [periplasm] + 2 H+ [periplasm] => L-Aspartate [cytosol] + 2 H+ [cytosol]
   Genes: ACZ5DL_RS09020 [WP_012701670_1] or ACZ5DL_RS08055 [WP_012701864_1]

28. Butanol transport via proton symport (periplasm)
   H+ [periplasm] + Butanol [periplasm] <=> H+ [cytosol] + Butanol [cytosol]

29. Butanesulfonate transport via ABC system (periplasm)
   ATP [cytosol] + H2O [cytosol] + Butanesulfonate [periplasm] => ADP [cytosol] + Butanesulfonate [cytosol] + H+ [cytosol] + Phosphate [cytosol]
   Genes: (ACZ5DL_RS13510 [WP_012700759_1] and ACZ5DL_RS13470 [WP_012700767_1] and WP_085930868.1) or (ACZ5DL_RS13470 [WP_012700767_1] and ACZ5DL_RS09895 [WP_012701495_1] and ssuC [WP_012701600_1]) or (ACZ5DL_RS13470 [WP_012700767_1] and ACZ5DL_RS09895 [WP_012701495_1] and WP_085930868.1) or (ACZ5DL_RS13470 [WP_012700767_1] and ssuB [WP_012701599_1] and ssuC [WP_012701600_1]) or (ACZ5DL_RS13470 [WP_012700767_1] and ssuB [WP_012701599_1] and WP_085930868.1) or (ACZ5DL_RS13380 [WP_012700781_1] and ACZ5DL_RS09895 [WP_012701495_1] and WP_085930868.1)

30. Butyrate transport via proton symport, reversible (periplasm)
   Butyrate (n-C4:0) [periplasm] + H+ [periplasm] <=> Butyrate (n-C4:0) [cytosol] + H+ [cytosol]
   Genes: ACZ5DL_RS07820 [WP_085930855_1]

31. Benzoate transport in via proton symport (periplasm)
   H+ [periplasm] + Benzoate [periplasm] => H+ [cytosol] + Benzoate [cytosol]
   Genes: ACZ5DL_RS19575 [WP_012699531_1] or ACZ5DL_RS08055 [WP_012701864_1]

32. Calcium transport via ABC system (periplasm), EC 3.6.3.8
   ATP [cytosol] + H2O [cytosol] + Calcium [periplasm] => ADP [cytosol] + Calcium [cytosol] + H+ [cytosol] + Phosphate [cytosol]
   Genes: ACZ5DL_RS02500 [WP_012702976_1]

33. L-Cysteinylglycine (Cys-Gly) transport via ABC system (periplasm)
   ATP [cytosol] + H2O [cytosol] + Cys-Gly [periplasm] => ADP [cytosol] + Cys-Gly [cytosol] + H+ [cytosol] + Phosphate [cytosol]
   Genes: (ACZ5DL_RS17850 [WP_012699895_1] and ACZ5DL_RS17845 [WP_012699896_1] and ACZ5DL_RS17840 [WP_012699897_1] and ACZ5DL_RS17835 [WP_012699898_1] and ACZ5DL_RS17830 [WP_012699899_1]) or (ACZ5DL_RS17850 [WP_012699895_1] and ACZ5DL_RS17845 [WP_012699896_1] and ACZ5DL_RS17840 [WP_012699897_1] and ACZ5DL_RS17830 [WP_012699899_1] and ACZ5DL_RS09790 [WP_012701519_1])

34. CITt kt
   Citrate [periplasm] + H+ [periplasm] => Citrate [cytosol] + H+ [cytosol]
   Genes: ACZ5DL_RS00265 [WP_012703415_1]

35. CO2 transporter via diffusion (periplasm)
   CO2 [periplasm] <=> CO2 [cytosol]
   Genes: none (spontaneous)

36. L-carnitine outward transport (H+ antiport)
   L-Carnitine [periplasm] + H+ [periplasm] <=> L-Carnitine [cytosol] + H+ [cytosol]
   Genes: ACZ5DL_RS24465 [WP_012703502_1]

37. Crotonobetaine transport via ABC system (periplasm)
   ATP [cytosol] + H2O [cytosol] + Crotonobetaine [periplasm] => ADP [cytosol] + Crotonobetaine [cytosol] + H+ [cytosol] + Phosphate [cytosol]

38. Cronobetaine outward transport (H+ antiport)
   Crotonobetaine [periplasm] + H+ [periplasm] <=> Crotonobetaine [cytosol] + H+ [cytosol]
   Genes: ACZ5DL_RS24465 [WP_012703502_1]

39. D-alanine transport in via proton symport (periplasm)
   D-Alanine [periplasm] + H+ [periplasm] => D-Alanine [cytosol] + H+ [cytosol]

40. D-arabinose transport via proton antiport (periplasm)
   H+ [periplasm] + D Arabinose [cytosol] => H+ [cytosol] + D Arabinose [periplasm]
   Genes: cra [WP_012699865_1] or ACZ5DL_RS10995 [WP_012701277_1]

41. D-lactate transport via proton symport (periplasm)
   H+ [periplasm] + D-Lactate [periplasm] <=> H+ [cytosol] + D-Lactate [cytosol]
   Genes: ACZ5DL_RS08045 [WP_012701866_1] or ACZ5DL_RS03370 [WP_012702796_1] or ACZ5DL_RS03275 [WP_012702815_1]

42. Ethanesulfonate transport via ABC system (periplasm)
   ATP [cytosol] + H2O [cytosol] + Ethanesulfonate [periplasm] => ADP [cytosol] + Ethanesulfonate [cytosol] + H+ [cytosol] + Phosphate [cytosol]
   Genes: (ACZ5DL_RS13510 [WP_012700759_1] and ACZ5DL_RS13470 [WP_012700767_1] and WP_085930868.1) or (ACZ5DL_RS13470 [WP_012700767_1] and ACZ5DL_RS09895 [WP_012701495_1] and ssuC [WP_012701600_1]) or (ACZ5DL_RS13470 [WP_012700767_1] and ACZ5DL_RS09895 [WP_012701495_1] and WP_085930868.1) or (ACZ5DL_RS13470 [WP_012700767_1] and ssuB [WP_012701599_1] and ssuC [WP_012701600_1]) or (ACZ5DL_RS13470 [WP_012700767_1] and ssuB [WP_012701599_1] and WP_085930868.1) or (ACZ5DL_RS13380 [WP_012700781_1] and ACZ5DL_RS09895 [WP_012701495_1] and WP_085930868.1) or (ssuB [WP_012701599_1] and ssuC [WP_012701600_1] and ACZ5DL_RS09365 [WP_012701602_1])

43. Ethanol reversible transport via diffusion (periplasm)
   Ethanol [periplasm] <=> Ethanol [cytosol]
   Genes: none (spontaneous)

44. Fatty-acid--CoA ligase (isobutanoate transport via vectoral Co-A coupling)
   ATP [cytosol] + CoA [cytosol] + H+ [periplasm] + Isobutyrate [periplasm] => AMP [cytosol] + H+ [cytosol] + Diphosphate [cytosol] + Isobutyryl-CoA [cytosol]

45. Iron (II) transport via ABC system (GTP) (periplasm)
   GTP [cytosol] + H2O [cytosol] + Fe2+ [periplasm] => Fe2+ [cytosol] + GDP [cytosol] + H+ [cytosol] + Phosphate [cytosol]
   Genes: hflX [WP_012699426_1]

46. Iron (III) transport via ABC system (GTP) (periplasm)
   GTP [cytosol] + H2O [cytosol] + Fe3+ [periplasm] => Fe3+ [cytosol] + GDP [cytosol] + H+ [cytosol] + Phosphate [cytosol]
   Genes: hflX [WP_012699426_1]

47. Enterochelin transport2 via ABC system periplasm
   ATP [cytosol] + Enterochelin [cytosol] + H2O [cytosol] => ADP [cytosol] + H+ [cytosol] + Phosphate [cytosol] + Enterochelin [periplasm]
   Genes: ACZ5DL_RS16060 [WP_012700254_1]

48. Enterochelin transport (secretion)
   Enterochelin [cytosol] + H+ [periplasm] => H+ [cytosol] + Enterochelin [periplasm]
   Genes: WP_012703436.1

49. Ferulate transport via diffusion   periplasm
   Ferulate [periplasm] <=> Ferulate [cytosol]

50. Fumarate transport via proton symport (2 H) (periplasm)
   Fumarate [periplasm] + 2 H+ [periplasm] => Fumarate [cytosol] + 2 H+ [cytosol]
   Genes: ACZ5DL_RS09020 [WP_012701670_1] or ACZ5DL_RS08055 [WP_012701864_1]

51. D-galactonate transport via proton symport (periplasm)
   D-Galactonate [periplasm] + H+ [periplasm] => D-Galactonate [cytosol] + H+ [cytosol]
   Genes: ACZ5DL_RS24150 [WP_012703563_1]

52. D-galactarte transport via proton symport, reversible (periplasm)
   D-Galactarate [periplasm] + H+ [periplasm] <=> D-Galactarate [cytosol] + H+ [cytosol]
   Genes: ACZ5DL_RS21145 [WP_012699205_1]

53. D-galactose transport in via proton symport (periplasm)
   D-Galactose [periplasm] + H+ [periplasm] => D-Galactose [cytosol] + H+ [cytosol]
   Genes: ACZ5DL_RS03945 [WP_004543207_1]

54. D-galacturonate transport via proton symport, reversible (periplasm)
   D-Galacturonate [periplasm] + H+ [periplasm] <=> D-Galacturonate [cytosol] + H+ [cytosol]
   Genes: ACZ5DL_RS24210 [WP_012703551_1]

55. D-gluconate transport via proton symport, reversible (periplasm)
   D-Gluconate [periplasm] + H+ [periplasm] <=> D-Gluconate [cytosol] + H+ [cytosol]
   Genes: ACZ5DL_RS13135 [WP_012700836_1]

56. D-glucarate transport via proton symport, reversible (periplasm)
   D-Glucarate [periplasm] + H+ [periplasm] <=> D-Glucarate [cytosol] + H+ [cytosol]
   Genes: ACZ5DL_RS21145 [WP_012699205_1]

57. D-glucose transport in via proton symport (periplasm)
   D-Glucose [periplasm] + H+ [periplasm] => D-Glucose [cytosol] + H+ [cytosol]
   Genes: ACZ5DL_RS03945 [WP_004543207_1]

58. D-glucuronate transport via proton symport, reversible (periplasm)
   D-Glucuronate [periplasm] + H+ [periplasm] <=> D-Glucuronate [cytosol] + H+ [cytosol]
   Genes: ACZ5DL_RS24210 [WP_012703551_1]

59. L-glutamate transport via ABC system (periplasm), EC 3.6.3.21
   ATP [cytosol] + H2O [cytosol] + L-Glutamate [periplasm] => ADP [cytosol] + L-Glutamate [cytosol] + H+ [cytosol] + Phosphate [cytosol]
   Genes: ACZ5DL_RS20185 [WP_012699400_1] and WP_012699401.1 and ACZ5DL_RS20175 [WP_012699402_1] and ACZ5DL_RS20170 [WP_012699403_1]

60. Glyceraldehyde facilitated diffusion (periplasm)
   D-Glyceraldehyde [periplasm] <=> D-Glyceraldehyde [cytosol]
   Genes: ACZ5DL_RS02135 [WP_012703049_1]

61. D-glycerate transport via proton symport, reversible (periplasm)
   (R)-Glycerate [periplasm] + H+ [periplasm] <=> (R)-Glycerate [cytosol] + H+ [cytosol]
   Genes: ACZ5DL_RS21145 [WP_012699205_1]

62. Glycolate transport via proton symport, reversible (periplasm)
   Glycolate [periplasm] + H+ [periplasm] <=> Glycolate [cytosol] + H+ [cytosol]
   Genes: ACZ5DL_RS08045 [WP_012701866_1] or ACZ5DL_RS03370 [WP_012702796_1] or ACZ5DL_RS03275 [WP_012702815_1]

63. Glycolate transport via sodium symport (periplasm)
   Glycolate [periplasm] + Sodium [periplasm] => Glycolate [cytosol] + Sodium [cytosol]
   Genes: ACZ5DL_RS07240 [WP_012702032_1]

64. Glycerol transport via channel (periplasm)
   Glycerol [cytosol] <=> Glycerol [periplasm]
   Genes: ACZ5DL_RS02135 [WP_012703049_1] (can also be spontaneous)

65. Glutathione export via ABC system (cytoplasm to periplasm)
   ATP [cytosol] + Reduced glutathione [cytosol] + H2O [cytosol] => ADP [cytosol] + H+ [cytosol] + Phosphate [cytosol] + Reduced glutathione [periplasm]
   Genes: ACZ5DL_RS07330 [WP_012702013_1]

66. Guanine transport via diffusion (periplasm)
   Guanine [periplasm] <=> Guanine [cytosol]
   Genes: WP_012701523.1

67. H2O transport via diffusion (periplasm)
   H2O [periplasm] <=> H2O [cytosol]
   Genes: aqpZ [WP_012699387_1] (can also be spontaneous)

68. Hydrogen transport diffusion (periplasm)
   H2 [periplasm] <=> H2 [cytosol]
   Genes: none (spontaneous)

69. 3-hydroxycinnamic acid transport via proton symport, reversible (periplasm)
   3-hydroxycinnamic acid [periplasm] + H+ [periplasm] <=> 3-hydroxycinnamic acid [cytosol] + H+ [cytosol]
   Genes: mhpT [WP_012700145_1]

70. Hexanoate transport via proton symport, reversible (periplasm)
   H+ [periplasm] + Hexanoate (n-C6:0) [periplasm] <=> H+ [cytosol] + Hexanoate (n-C6:0) [cytosol]
   Genes: ACZ5DL_RS07820 [WP_085930855_1]

71. L-histidine transport via ABC system (periplasm), EC 3.6.3.21
   ATP [cytosol] + H2O [cytosol] + L-Histidine [periplasm] => ADP [cytosol] + H+ [cytosol] + L-Histidine [cytosol] + Phosphate [cytosol]
   Genes: ACZ5DL_RS13575 [WP_012700745_1] and ACZ5DL_RS13565 [WP_012700747_1]

72. 3-(3-hydroxyphenyl)propionate transport via proton symport, reversible (periplasm)
   3-(3-hydroxy-phenyl)propionate [periplasm] + H+ [periplasm] <=> 3-(3-hydroxy-phenyl)propionate [cytosol] + H+ [cytosol]
   Genes: mhpT [WP_012700145_1]

73. ICITt kt
   H+ [periplasm] + Isocitrate [periplasm] <=> H+ [cytosol] + Isocitrate [cytosol]
   Genes: ACZ5DL_RS00265 [WP_012703415_1]

74. L-isoleucine transport via ABC system (periplasm)
   ATP [cytosol] + H2O [cytosol] + L-Isoleucine [periplasm] => ADP [cytosol] + H+ [cytosol] + L-Isoleucine [cytosol] + Phosphate [cytosol]
   Genes: (ACZ5DL_RS14435 [WP_012700579_1] and livG [WP_012700580_1] and ACZ5DL_RS14425 [WP_012700581_1] and livH [WP_012700582_1] and ACZ5DL_RS14415 [WP_012700583_1]) or (ACZ5DL_RS11455 [WP_012701177_1] and ACZ5DL_RS11450 [WP_012701178_1] and livM [WP_012701179_1] and ACZ5DL_RS11440 [WP_012701180_1] and ACZ5DL_RS11435 [WP_012701181_1])

75. Isethionate transport via ABC system (periplasm)
   ATP [cytosol] + H2O [cytosol] + Isethionic acid [periplasm] => ADP [cytosol] + H+ [cytosol] + Isethionic acid [cytosol] + Phosphate [cytosol]
   Genes: (ACZ5DL_RS13510 [WP_012700759_1] and ACZ5DL_RS13470 [WP_012700767_1] and WP_085930868.1) or (ACZ5DL_RS13470 [WP_012700767_1] and ACZ5DL_RS09895 [WP_012701495_1] and ssuC [WP_012701600_1]) or (ACZ5DL_RS13470 [WP_012700767_1] and ACZ5DL_RS09895 [WP_012701495_1] and WP_085930868.1) or (ACZ5DL_RS13470 [WP_012700767_1] and ssuB [WP_012701599_1] and ssuC [WP_012701600_1]) or (ACZ5DL_RS13470 [WP_012700767_1] and ssuB [WP_012701599_1] and WP_085930868.1) or (ACZ5DL_RS13380 [WP_012700781_1] and ACZ5DL_RS09895 [WP_012701495_1] and WP_085930868.1) or (ssuB [WP_012701599_1] and ssuC [WP_012701600_1] and ACZ5DL_RS09365 [WP_012701602_1])

76. KDO(2)-lipid IV A transport via ABC system (periplasm)
   ATP [cytosol] + H2O [cytosol] + KDO(2)-lipid IV(A) [cytosol] => ADP [cytosol] + H+ [cytosol] + Phosphate [cytosol] + KDO(2)-lipid IV(A) [periplasm]
   Genes: ACZ5DL_RS18080 [WP_012699845_1] or WP_012700536.1

77. L-leucine transport via ABC system (periplasm)
   ATP [cytosol] + H2O [cytosol] + L-Leucine [periplasm] => ADP [cytosol] + H+ [cytosol] + L-Leucine [cytosol] + Phosphate [cytosol]
   Genes: (ACZ5DL_RS14435 [WP_012700579_1] and livG [WP_012700580_1] and ACZ5DL_RS14425 [WP_012700581_1] and livH [WP_012700582_1] and ACZ5DL_RS14415 [WP_012700583_1]) or (ACZ5DL_RS11455 [WP_012701177_1] and ACZ5DL_RS11450 [WP_012701178_1] and livM [WP_012701179_1] and ACZ5DL_RS11440 [WP_012701180_1] and ACZ5DL_RS11435 [WP_012701181_1])

78. L-lactate reversible transport via proton symport (periplasm)
   H+ [periplasm] + L-Lactate [periplasm] <=> H+ [cytosol] + L-Lactate [cytosol]
   Genes: ACZ5DL_RS08045 [WP_012701866_1] or ACZ5DL_RS03370 [WP_012702796_1] or ACZ5DL_RS03275 [WP_012702815_1]

79. Malate transport via proton symport (2 H) (periplasm)
   2 H+ [periplasm] + L-Malate [periplasm] => 2 H+ [cytosol] + L-Malate [cytosol]
   Genes: ACZ5DL_RS09020 [WP_012701670_1] or ACZ5DL_RS08055 [WP_012701864_1]

80. Maltose transport via ABC system (periplasm), EC 3.6.3.19
   ATP [cytosol] + H2O [cytosol] + Maltose [periplasm] => ADP [cytosol] + H+ [cytosol] + Maltose [cytosol] + Phosphate [cytosol]

81. Maltohexaose transport via ABC system (periplasm)
   ATP [cytosol] + H2O [cytosol] + Maltohexaose [periplasm] => ADP [cytosol] + H+ [cytosol] + Maltohexaose [cytosol] + Phosphate [cytosol]

82. Maltopentaose transport via ABC system (periplasm)
   ATP [cytosol] + H2O [cytosol] + Maltopentaose [periplasm] => ADP [cytosol] + H+ [cytosol] + Maltopentaose [cytosol] + Phosphate [cytosol]

83. Maltotriose transport via ABC system (periplasm), EC 3.6.3
   ATP [cytosol] + H2O [cytosol] + Maltotriose [periplasm] => ADP [cytosol] + H+ [cytosol] + Maltotriose [cytosol] + Phosphate [cytosol]

84. Melibiose transport in via antiport (periplasm)
   Melibiose [cytosol] + H+ [periplasm] => H+ [cytosol] + Melibiose [periplasm]
   Genes: ACZ5DL_RS10995 [WP_012701277_1]

85. Methanol reversible transport via diffusion (periplasm)
   Methanol [periplasm] <=> Methanol [cytosol]
   Genes: none (spontaneous)

86. Methanesulfonate transport via ABC system (periplasm)
   ATP [cytosol] + H2O [cytosol] + Methanesulfonate [periplasm] => ADP [cytosol] + H+ [cytosol] + Methanesulfonate [cytosol] + Phosphate [cytosol]
   Genes: (ACZ5DL_RS13510 [WP_012700759_1] and ACZ5DL_RS13470 [WP_012700767_1] and WP_085930868.1) or (ACZ5DL_RS13470 [WP_012700767_1] and ACZ5DL_RS09895 [WP_012701495_1] and ssuC [WP_012701600_1]) or (ACZ5DL_RS13470 [WP_012700767_1] and ACZ5DL_RS09895 [WP_012701495_1] and WP_085930868.1) or (ACZ5DL_RS13470 [WP_012700767_1] and ssuB [WP_012701599_1] and ssuC [WP_012701600_1]) or (ACZ5DL_RS13470 [WP_012700767_1] and ssuB [WP_012701599_1] and WP_085930868.1) or (ACZ5DL_RS13380 [WP_012700781_1] and ACZ5DL_RS09895 [WP_012701495_1] and WP_085930868.1) or (ssuB [WP_012701599_1] and ssuC [WP_012701600_1] and ACZ5DL_RS09365 [WP_012701602_1])

Subsystem: Transport, Inner Membrane